Pathway: Carbon fixation pathways in prokaryotes - Bacillus cereus ATCC 10987
KEGG pathway bca00720
Organism: Bacillus cereus ATCC 10987 (Prokaryotes > Bacteria > Bacilli > Bacillus)
Projected from a reference pathway through KEGG orthologs, so not all of it need apply to this organism.
Class: Metabolism > Energy metabolism

Phosphate acetyltransferase-acetate kinase pathway, acetyl-CoA => acetate (module M00579, complete in this genome)
(1) Acetyl-CoA <=> Acetyl phosphate. Acetyl-CoA + Orthophosphate <=> CoA + Acetyl phosphate (R00230, EC 2.3.1.8). Catalysed by phosphate acetyltransferase: pta (BCE_5516).
(2) Acetyl phosphate <=> Acetate. ATP + Acetate <=> ADP + Acetyl phosphate (R00315, EC 2.7.2.1). Catalysed by acetate kinase: ackA (BCE_4773).

Reductive citrate cycle (Arnon-Buchanan cycle) (module M00173, partly present)
(1) Acetyl-CoA => Pyruvate. 2 Reduced ferredoxin + Acetyl-CoA + CO2 + 2 H+ <=> 2 Oxidized ferredoxin + Pyruvate + CoA (R01196, EC 1.2.7.11). Catalysed by 2-oxoglutarate/2-oxoacid ferredoxin oxidoreductase subunit alpha: BCE_3809; 2-oxoglutarate/2-oxoacid ferredoxin oxidoreductase subunit beta: BCE_3808.
(2) Pyruvate => Phosphoenolpyruvate. Reaction R00199 or R00206. No gene is listed for this step.
(3) Phosphoenolpyruvate => Oxaloacetate. Reaction R00345. No gene is listed for this step.
  Alternative to steps 2-3: Pyruvate => Oxaloacetate. ATP + Pyruvate + HCO3- <=> ADP + Orthophosphate + Oxaloacetate (R00344, EC 6.4.1.1). Catalysed by pyruvate carboxylase: pyc (BCE_3994).
(4) Oxaloacetate => (S)-Malate. (S)-Malate + NAD+ <=> Oxaloacetate + NADH + H+ (R00342, EC 1.1.1.37). Catalysed by malate dehydrogenase: mdh (BCE_4723).
(5) (S)-Malate <=> Fumarate. (S)-Malate <=> Fumarate + H2O (R01082, EC 4.2.1.2). Catalysed by fumarate hydratase, class I: fumA (BCE_0539); fumarate hydratase, class II: fumC (BCE_1841).
(6) Fumarate <=> Succinate. Quinone + Succinate <=> Hydroquinone + Fumarate (R02164, EC 1.3.5.1). Catalysed by succinate dehydrogenase flavoprotein subunit: sdhA (BCE_4644); succinate dehydrogenase iron-sulfur subunit: sdhB (BCE_4643); succinate dehydrogenase cytochrome b subunit: sdhC (BCE_4645).
(7) Succinate => Succinyl-CoA. ATP + Succinate + CoA <=> ADP + Orthophosphate + Succinyl-CoA (R00405, EC 6.2.1.5). Catalysed by succinyl-CoA synthetase alpha subunit: sucD (BCE_3877); succinyl-CoA synthetase beta subunit: sucC (BCE_3878).
(8) Succinyl-CoA => 2-Oxoglutarate. 2 Reduced ferredoxin + Succinyl-CoA + CO2 + 2 H+ <=> 2 Oxidized ferredoxin + 2-Oxoglutarate + CoA (R01197, EC 1.2.7.11, 1.2.7.3). Catalysed by 2-oxoglutarate/2-oxoacid ferredoxin oxidoreductase subunit alpha: BCE_3809; 2-oxoglutarate/2-oxoacid ferredoxin oxidoreductase subunit beta: BCE_3808.
(9) 2-Oxoglutarate => Isocitrate. Isocitrate + NADP+ <=> 2-Oxoglutarate + CO2 + NADPH + H+ (R00267, EC 1.1.1.42). Catalysed by isocitrate dehydrogenase: citC (BCE_4724).
(10) Isocitrate => cis-Aconitate. Isocitrate <=> cis-Aconitate + H2O (R01900, EC 4.2.1.3). Catalysed by aconitate hydratase A / 2-methylisocitrate dehydratase: acnA (BCE_3635).
(11) cis-Aconitate => Citrate. Citrate <=> cis-Aconitate + H2O (R01325, EC 4.2.1.3). Catalysed by aconitate hydratase A / 2-methylisocitrate dehydratase: acnA.
(12) Citrate => (3S)-Citryl-CoA. Reaction R01322. No gene is listed for this step.
(13) (3S)-Citryl-CoA => Oxaloacetate + Acetyl-CoA. Reaction R00354. No gene is listed for this step.

Further reactions
  Acetyl-CoA => Malonyl-CoA. ATP + Acetyl-CoA + HCO3- <=> ADP + Orthophosphate + Malonyl-CoA (R00742, EC 6.4.1.2). Catalysed by acetyl-CoA carboxylase, biotin carboxylase subunit: accC (BCE_4257), BCE_2549; acetyl-CoA carboxylase carboxyl transferase subunit alpha: accA (BCE_3533), accA (BCE_4731); acetyl-CoA carboxylase carboxyl transferase subunit beta: accD (BCE_4732); acetyl-CoA carboxylase biotin carboxyl carrier protein: accB (BCE_4258), BCE_2550.
  (S)-Methylmalonyl-CoA => (R)-Methylmalonyl-CoA. (R)-Methylmalonyl-CoA <=> (S)-Methylmalonyl-CoA (R02765, EC 5.1.99.1). Catalysed by methylmalonyl-CoA/ethylmalonyl-CoA epimerase: BCE_1995.
  Acetoacetyl-CoA => Acetyl-CoA. 2 Acetyl-CoA <=> CoA + Acetoacetyl-CoA (R00238, EC 2.3.1.9). Catalysed by acetyl-CoA C-acetyltransferase: BCE_4076, BCE_3646, BCE_5475.
  Formate + Tetrahydrofolate => 10-Formyltetrahydrofolate. Tetrahydrofolate + Formate + ATP <=> ADP + Orthophosphate + 10-Formyltetrahydrofolate (R00943, EC 6.3.4.3). Catalysed by formate--tetrahydrofolate ligase: fhs (BCE_2187).
  10-Formyltetrahydrofolate => 5,10-Methenyltetrahydrofolate. 5,10-Methenyltetrahydrofolate + H2O <=> 10-Formyltetrahydrofolate + H+ (R01655, EC 3.5.4.9). Catalysed by methylenetetrahydrofolate dehydrogenase (NADP+) / methenyltetrahydrofolate cyclohydrolase: folD (BCE_4254).
  5,10-Methenyltetrahydrofolate => 5,10-Methylenetetrahydrofolate. 5,10-Methylenetetrahydrofolate + NADP+ <=> 5,10-Methenyltetrahydrofolate + NADPH (R01220, EC 1.5.1.5). Catalysed by methylenetetrahydrofolate dehydrogenase (NADP+) / methenyltetrahydrofolate cyclohydrolase: folD.
  Acetate => Acetyl-CoA. ATP + Acetate + CoA <=> AMP + Diphosphate + Acetyl-CoA (R00235, EC 6.2.1.1). Catalysed by acetyl-CoA synthetase: BCE_2554, BCE_4781, acsA (BCE_4801).

Modules complete in this genome
  Phosphate acetyltransferase-acetate kinase pathway, acetyl-CoA => acetate (M00579)
